One subsystem of bin71.mdl (vicru93/Community-scale-metabolic-modelling-in-AD), a genome-scale metabolic model of an organism or community that the file does not name: 62 reactions and 69 genes.
The model file names no subsystems; reactions are grouped by the subsystem or pathway that their identifiers have in BiGG, VMH, KEGG or MetaCyc, so a group may be only a fragment of its pathway.

1. ATP:CMP phosphotransferase, EC 2.7.4.25, 2.7.4.14
   ATP + CMP + H+ <=> ADP + CDP  (cytosol)
   Genes: bin71_SPAdes_re-assembly_contigs.fa_assembly.RAST.CDS.816_mRNA and bin71_SPAdes_re-assembly_contigs.fa_assembly.RAST.CDS.816

2. 2'-Deoxycytidine diphosphate:oxidized-thioredoxin 2'-oxidoreductase, EC 1.17.4.1
   CDP + trdrd => H2O + dCDP + trdox  (cytosol)
   Genes: bin71_SPAdes_re-assembly_contigs.fa_assembly.RAST.CDS.1870_mRNA and bin71_SPAdes_re-assembly_contigs.fa_assembly.RAST.CDS.1870 and bin71_SPAdes_re-assembly_contigs.fa_assembly.RAST.CDS.1869_mRNA and bin71_SPAdes_re-assembly_contigs.fa_assembly.RAST.CDS.1869

3. ATP:dCMP phosphotransferase, EC 2.7.4.25, 2.7.4.14
   ATP + H+ + dCMP <=> ADP + dCDP  (cytosol)
   Genes: bin71_SPAdes_re-assembly_contigs.fa_assembly.RAST.CDS.816_mRNA and bin71_SPAdes_re-assembly_contigs.fa_assembly.RAST.CDS.816

4. dCTP:cytidine 5'-phosphotransferase, EC 2.7.1.48
   dCTP + Cytidine <=> CMP + H+ + dCDP  (cytosol)
   Genes: (bin71_SPAdes_re-assembly_contigs.fa_assembly.RAST.CDS.581_mRNA and bin71_SPAdes_re-assembly_contigs.fa_assembly.RAST.CDS.581) or (bin71_SPAdes_re-assembly_contigs.fa_assembly.RAST.CDS.1778_mRNA and bin71_SPAdes_re-assembly_contigs.fa_assembly.RAST.CDS.1778)

5. dCTP:uridine 5'-phosphotransferase, EC 2.7.1.48
   Uridine + dCTP <=> H+ + UMP + dCDP  (cytosol)
   Genes: (bin71_SPAdes_re-assembly_contigs.fa_assembly.RAST.CDS.581_mRNA and bin71_SPAdes_re-assembly_contigs.fa_assembly.RAST.CDS.581) or (bin71_SPAdes_re-assembly_contigs.fa_assembly.RAST.CDS.1778_mRNA and bin71_SPAdes_re-assembly_contigs.fa_assembly.RAST.CDS.1778)

6. dATP:uridine 5'-phosphotransferase, EC 2.7.1.48
   dATP + Uridine <=> H+ + UMP + dADP  (cytosol)
   Genes: (bin71_SPAdes_re-assembly_contigs.fa_assembly.RAST.CDS.581_mRNA and bin71_SPAdes_re-assembly_contigs.fa_assembly.RAST.CDS.581) or (bin71_SPAdes_re-assembly_contigs.fa_assembly.RAST.CDS.1778_mRNA and bin71_SPAdes_re-assembly_contigs.fa_assembly.RAST.CDS.1778)

7. Uridine 5'-monophosphate phosphohydrolase, EC 3.1.3.5
   H2O + UMP => Phosphate + Uridine  (cytosol)
   Genes: (bin71_SPAdes_re-assembly_contigs.fa_assembly.RAST.CDS.2319_mRNA and bin71_SPAdes_re-assembly_contigs.fa_assembly.RAST.CDS.2319) or (bin71_SPAdes_re-assembly_contigs.fa_assembly.RAST.CDS.2027 and bin71_SPAdes_re-assembly_contigs.fa_assembly.RAST.CDS.2027_mRNA)

8. dTTP:uridine 5'-phosphotransferase, EC 2.7.1.48
   Uridine + TTP => H+ + UMP + dTDP  (cytosol)
   Genes: (bin71_SPAdes_re-assembly_contigs.fa_assembly.RAST.CDS.581_mRNA and bin71_SPAdes_re-assembly_contigs.fa_assembly.RAST.CDS.581) or (bin71_SPAdes_re-assembly_contigs.fa_assembly.RAST.CDS.1778_mRNA and bin71_SPAdes_re-assembly_contigs.fa_assembly.RAST.CDS.1778)

9. dGTP:uridine 5'-phosphotransferase, EC 2.7.1.48
   dGTP + Uridine <=> H+ + UMP + dGDP  (cytosol)
   Genes: (bin71_SPAdes_re-assembly_contigs.fa_assembly.RAST.CDS.581_mRNA and bin71_SPAdes_re-assembly_contigs.fa_assembly.RAST.CDS.581) or (bin71_SPAdes_re-assembly_contigs.fa_assembly.RAST.CDS.1778_mRNA and bin71_SPAdes_re-assembly_contigs.fa_assembly.RAST.CDS.1778)

10. ATP:UMP phosphotransferase, EC 2.7.4.4, 2.7.4.22, 2.7.4.14
   ATP + H+ + UMP <=> ADP + UDP  (cytosol)
   Genes: bin71_SPAdes_re-assembly_contigs.fa_assembly.RAST.CDS.1718

11. dUTP:uridine 5'-phosphotransferase, EC 2.7.1.48
   Uridine + dUTP <=> H+ + UMP + dUDP  (cytosol)
   Genes: (bin71_SPAdes_re-assembly_contigs.fa_assembly.RAST.CDS.581_mRNA and bin71_SPAdes_re-assembly_contigs.fa_assembly.RAST.CDS.581) or (bin71_SPAdes_re-assembly_contigs.fa_assembly.RAST.CDS.1778_mRNA and bin71_SPAdes_re-assembly_contigs.fa_assembly.RAST.CDS.1778)

12. ITP:uridine 5'-phosphotransferase, EC 2.7.1.48
   ITP + Uridine <=> H+ + IDP + UMP  (cytosol)
   Genes: bin71_SPAdes_re-assembly_contigs.fa_assembly.RAST.CDS.581_mRNA and bin71_SPAdes_re-assembly_contigs.fa_assembly.RAST.CDS.581

13. ITP:cytidine 5'-phosphotransferase, EC 2.7.1.48
   ITP + Cytidine <=> CMP + H+ + IDP  (cytosol)
   Genes: bin71_SPAdes_re-assembly_contigs.fa_assembly.RAST.CDS.581_mRNA and bin71_SPAdes_re-assembly_contigs.fa_assembly.RAST.CDS.581

14. dUTP:cytidine 5'-phosphotransferase, EC 2.7.1.48
   dUTP + Cytidine <=> CMP + H+ + dUDP  (cytosol)
   Genes: (bin71_SPAdes_re-assembly_contigs.fa_assembly.RAST.CDS.581_mRNA and bin71_SPAdes_re-assembly_contigs.fa_assembly.RAST.CDS.581) or (bin71_SPAdes_re-assembly_contigs.fa_assembly.RAST.CDS.1778_mRNA and bin71_SPAdes_re-assembly_contigs.fa_assembly.RAST.CDS.1778)

15. ATP:dUMP phosphotransferase, EC 2.7.4.4, 2.7.4.9
   ATP + H+ + dUMP <=> ADP + dUDP  (cytosol)
   Genes: bin71_SPAdes_re-assembly_contigs.fa_assembly.RAST.CDS.6_mRNA and bin71_SPAdes_re-assembly_contigs.fa_assembly.RAST.CDS.6

16. dGTP:cytidine 5'-phosphotransferase, EC 2.7.1.48
   dGTP + Cytidine <=> CMP + H+ + dGDP  (cytosol)
   Genes: (bin71_SPAdes_re-assembly_contigs.fa_assembly.RAST.CDS.581_mRNA and bin71_SPAdes_re-assembly_contigs.fa_assembly.RAST.CDS.581) or (bin71_SPAdes_re-assembly_contigs.fa_assembly.RAST.CDS.1778_mRNA and bin71_SPAdes_re-assembly_contigs.fa_assembly.RAST.CDS.1778)

17. ATP:dTMP phosphotransferase, EC 2.7.4.13, 2.7.4.9, 2.7.4.12
   ATP + H+ + dTMP <=> ADP + dTDP  (cytosol)
   Genes: bin71_SPAdes_re-assembly_contigs.fa_assembly.RAST.CDS.6_mRNA and bin71_SPAdes_re-assembly_contigs.fa_assembly.RAST.CDS.6

18. ATP:dTDP phosphotransferase, EC 2.7.4.6
   ATP + dTDP => ADP + TTP  (cytosol)

19. dTTP:cytidine 5'-phosphotransferase, EC 2.7.1.48
   TTP + Cytidine => CMP + H+ + dTDP  (cytosol)
   Genes: (bin71_SPAdes_re-assembly_contigs.fa_assembly.RAST.CDS.581_mRNA and bin71_SPAdes_re-assembly_contigs.fa_assembly.RAST.CDS.581) or (bin71_SPAdes_re-assembly_contigs.fa_assembly.RAST.CDS.1778_mRNA and bin71_SPAdes_re-assembly_contigs.fa_assembly.RAST.CDS.1778)

20. UTP:uridine 5'-phosphotransferase, EC 2.7.1.48
   UTP + Uridine => UDP + H+ + UMP  (cytosol)
   Genes: (bin71_SPAdes_re-assembly_contigs.fa_assembly.RAST.CDS.581_mRNA and bin71_SPAdes_re-assembly_contigs.fa_assembly.RAST.CDS.581) or (bin71_SPAdes_re-assembly_contigs.fa_assembly.RAST.CDS.1778_mRNA and bin71_SPAdes_re-assembly_contigs.fa_assembly.RAST.CDS.1778)

21. Uridine:phosphate alpha-D-ribosyltransferase, EC 2.4.2.3, 2.4.2.2
   Phosphate + Uridine <=> Uracil + Ribose 1-phosphate  (cytosol)
   Genes: bin71_SPAdes_re-assembly_contigs.fa_assembly.RAST.CDS.285_mRNA and bin71_SPAdes_re-assembly_contigs.fa_assembly.RAST.CDS.285

22. uracil hydro-lyase (adding D-ribose 5-phosphate;pseudouridine-5'-phosphate-forming), EC 3.2.-.-, 4.2.1.70
   Uracil + ribose-5-phosphate => H2O + Pseudouridine 5'-phosphate  (cytosol)
   Genes: bin71_SPAdes_re-assembly_contigs.fa_assembly.RAST.CDS.1838_mRNA and bin71_SPAdes_re-assembly_contigs.fa_assembly.RAST.CDS.1838

23. UMP:diphosphate phospho-alpha-D-ribosyltransferase, EC 2.4.2.9
   Uracil + PRPP => PPi + H+ + UMP  (cytosol)
   Genes: bin71_SPAdes_re-assembly_contigs.fa_assembly.RAST.CDS.2285_mRNA and bin71_SPAdes_re-assembly_contigs.fa_assembly.RAST.CDS.2285 and bin71_SPAdes_re-assembly_contigs.fa_assembly.RAST.CDS.464_mRNA and bin71_SPAdes_re-assembly_contigs.fa_assembly.RAST.CDS.464

24. deoxyuridine:orthophosphate 2-deoxy-D-ribosyltransferase, EC 2.4.2.1, 2.4.2.3, 2.4.2.23, 2.4.2.4
   Phosphate + Deoxyuridine <=> Uracil + deoxyribose-1-phosphate  (cytosol)
   Genes: (bin71_SPAdes_re-assembly_contigs.fa_assembly.RAST.CDS.2383_mRNA and bin71_SPAdes_re-assembly_contigs.fa_assembly.RAST.CDS.550 and bin71_SPAdes_re-assembly_contigs.fa_assembly.RAST.CDS.550_mRNA and bin71_SPAdes_re-assembly_contigs.fa_assembly.RAST.CDS.2383 and bin71_SPAdes_re-assembly_contigs.fa_assembly.RAST.CDS.2025 and bin71_SPAdes_re-assembly_contigs.fa_assembly.RAST.CDS.2025_mRNA) or (bin71_SPAdes_re-assembly_contigs.fa_assembly.RAST.CDS.285_mRNA and bin71_SPAdes_re-assembly_contigs.fa_assembly.RAST.CDS.285)

25. thymidine:phosphate deoxy-alpha-D-ribosyltransferase, EC 2.4.2.4, 2.4.2.2
   Phosphate + Thymidine <=> Thymine + deoxyribose-1-phosphate  (cytosol)
   Genes: bin71_SPAdes_re-assembly_contigs.fa_assembly.RAST.CDS.285_mRNA and bin71_SPAdes_re-assembly_contigs.fa_assembly.RAST.CDS.285

26. Cytidine:orthophosphate alpha-D-ribosyltransferase, EC 2.4.2.2
   Phosphate + Cytidine <=> Cytosine + Ribose 1-phosphate  (cytosol)
   Genes: bin71_SPAdes_re-assembly_contigs.fa_assembly.RAST.CDS.285_mRNA and bin71_SPAdes_re-assembly_contigs.fa_assembly.RAST.CDS.285

27. GTP:uridine 5'-phosphotransferase, EC 2.7.1.48
   GTP + Uridine => GDP + H+ + UMP  (cytosol)
   Genes: bin71_SPAdes_re-assembly_contigs.fa_assembly.RAST.CDS.581_mRNA and bin71_SPAdes_re-assembly_contigs.fa_assembly.RAST.CDS.581

28. ATP:uridine 5'-phosphotransferase, EC 2.7.1.48
   ATP + Uridine => ADP + H+ + UMP  (cytosol)
   Genes: bin71_SPAdes_re-assembly_contigs.fa_assembly.RAST.CDS.581_mRNA and bin71_SPAdes_re-assembly_contigs.fa_assembly.RAST.CDS.581

29. dATP:cytidine 5'-phosphotransferase, EC 2.7.1.48
   dATP + Cytidine <=> CMP + H+ + dADP  (cytosol)
   Genes: (bin71_SPAdes_re-assembly_contigs.fa_assembly.RAST.CDS.581_mRNA and bin71_SPAdes_re-assembly_contigs.fa_assembly.RAST.CDS.581) or (bin71_SPAdes_re-assembly_contigs.fa_assembly.RAST.CDS.1778_mRNA and bin71_SPAdes_re-assembly_contigs.fa_assembly.RAST.CDS.1778)

30. NADPH:oxidized-thioredoxin oxidoreductase, EC 1.8.1.9, 1.6.4.5
   NADPH + H+ + trdox <=> NADP + trdrd  (cytosol)
   Genes: bin71_SPAdes_re-assembly_contigs.fa_assembly.RAST.CDS.2143_mRNA and bin71_SPAdes_re-assembly_contigs.fa_assembly.RAST.CDS.2143

31. 2'-Deoxyuridine 5'-triphosphate:oxydized-thioredoxin 2'-oxidoreductase, EC 1.17.4.2
   CTP + trdrd => H2O + dCTP + trdox  (cytosol)
   Genes: bin71_SPAdes_re-assembly_contigs.fa_assembly.RAST.CDS.688_mRNA and bin71_SPAdes_re-assembly_contigs.fa_assembly.RAST.CDS.88 and bin71_SPAdes_re-assembly_contigs.fa_assembly.RAST.CDS.688 and bin71_SPAdes_re-assembly_contigs.fa_assembly.RAST.CDS.88_mRNA

32. 2'-Deoxyuridine 5'-triphosphate:oxydized-thioredoxin 2'-oxidoreductase, EC 1.17.4.2
   UTP + trdrd => H2O + dUTP + trdox  (cytosol)
   Genes: bin71_SPAdes_re-assembly_contigs.fa_assembly.RAST.CDS.688_mRNA and bin71_SPAdes_re-assembly_contigs.fa_assembly.RAST.CDS.88 and bin71_SPAdes_re-assembly_contigs.fa_assembly.RAST.CDS.688 and bin71_SPAdes_re-assembly_contigs.fa_assembly.RAST.CDS.88_mRNA

33. 2'-Deoxyuridine 5'-diphosphate:oxidized-thioredoxin 2'-oxidoreductase, EC 1.17.4.1
   UDP + trdrd => H2O + dUDP + trdox  (cytosol)
   Genes: bin71_SPAdes_re-assembly_contigs.fa_assembly.RAST.CDS.1870_mRNA and bin71_SPAdes_re-assembly_contigs.fa_assembly.RAST.CDS.1870 and bin71_SPAdes_re-assembly_contigs.fa_assembly.RAST.CDS.1869_mRNA and bin71_SPAdes_re-assembly_contigs.fa_assembly.RAST.CDS.1869

34. ATP:CDP phosphotransferase, EC 2.7.4.6
   ATP + CDP => ADP + CTP  (cytosol)

35. CTP diphosphohydrolase (diphosphate-forming), EC 3.6.1.-, 3.6.1.65, 3.6.1.8
   H2O + CTP => PPi + CMP + 2 H+  (cytosol)
   Genes: bin71_SPAdes_re-assembly_contigs.fa_assembly.RAST.CDS.561 and bin71_SPAdes_re-assembly_contigs.fa_assembly.RAST.CDS.561_mRNA

36. CTP aminohydrolase, EC 3.5.4.13
   H2O + CTP + H+ => NH3 + UTP  (cytosol)

37. Uridine triphosphate pyrophosphohydrolase, EC 3.6.1.19, 3.6.1.8
   H2O + UTP => PPi + 2 H+ + UMP  (cytosol)
   Genes: bin71_SPAdes_re-assembly_contigs.fa_assembly.RAST.CDS.561 and bin71_SPAdes_re-assembly_contigs.fa_assembly.RAST.CDS.561_mRNA

38. UTP:L-glutamine amido-ligase (ADP-forming), EC 6.3.4.2
   H2O + ATP + L-Glutamine + UTP => ADP + Phosphate + L-Glutamate + CTP + 2 H+  (cytosol)
   Genes: bin71_SPAdes_re-assembly_contigs.fa_assembly.RAST.CDS.1592_mRNA and bin71_SPAdes_re-assembly_contigs.fa_assembly.RAST.CDS.1592

39. UTP:ammonia ligase(ADP-forming), EC 6.3.4.2
   ATP + NH3 + UTP => ADP + Phosphate + CTP + 2 H+  (cytosol)
   Genes: bin71_SPAdes_re-assembly_contigs.fa_assembly.RAST.CDS.1592_mRNA and bin71_SPAdes_re-assembly_contigs.fa_assembly.RAST.CDS.1592

40. UTP:cytidine 5'-phosphotransferase, EC 2.7.1.48
   UTP + Cytidine => UDP + CMP + H+  (cytosol)
   Genes: bin71_SPAdes_re-assembly_contigs.fa_assembly.RAST.CDS.581_mRNA and bin71_SPAdes_re-assembly_contigs.fa_assembly.RAST.CDS.581

41. 2'-Deoxycytidine 5'-monophosphate phosphohydrolase, EC 3.1.3.5, 3.1.3.-
   H2O + dCMP => Phosphate + Deoxycytidine  (cytosol)
   Genes: (bin71_SPAdes_re-assembly_contigs.fa_assembly.RAST.CDS.2319_mRNA and bin71_SPAdes_re-assembly_contigs.fa_assembly.RAST.CDS.2319) or (bin71_SPAdes_re-assembly_contigs.fa_assembly.RAST.CDS.2027 and bin71_SPAdes_re-assembly_contigs.fa_assembly.RAST.CDS.2027_mRNA)

42. Deoxycytidine aminohydrolase, EC 3.5.4.5, 3.5.4.14
   H2O + H+ + Deoxycytidine => NH3 + Deoxyuridine  (cytosol)
   Genes: bin71_SPAdes_re-assembly_contigs.fa_assembly.RAST.CDS.1662 and bin71_SPAdes_re-assembly_contigs.fa_assembly.RAST.CDS.1662_mRNA

43. ATP:deoxyuridine 5'-phosphotransferase, EC 2.7.1.21
   ATP + Deoxyuridine => ADP + H+ + dUMP  (cytosol)
   Genes: bin71_SPAdes_re-assembly_contigs.fa_assembly.RAST.CDS.1152 and bin71_SPAdes_re-assembly_contigs.fa_assembly.RAST.CDS.1152_mRNA

44. 2'-Deoxyuridine 5'-monophosphate phosphohydrolase, EC 3.1.3.5
   H2O + dUMP => Phosphate + Deoxyuridine  (cytosol)
   Genes: (bin71_SPAdes_re-assembly_contigs.fa_assembly.RAST.CDS.2319_mRNA and bin71_SPAdes_re-assembly_contigs.fa_assembly.RAST.CDS.2319) or (bin71_SPAdes_re-assembly_contigs.fa_assembly.RAST.CDS.2027 and bin71_SPAdes_re-assembly_contigs.fa_assembly.RAST.CDS.2027_mRNA)

45. RXN-8850, EC 2.1.1.148
   NADPH + H+ + 5-10-Methylenetetrahydrofolate + dUMP <=> NADP + Tetrahydrofolate + dTMP  (cytosol)
   Genes: bin71_SPAdes_re-assembly_contigs.fa_assembly.RAST.CDS.89 and bin71_SPAdes_re-assembly_contigs.fa_assembly.RAST.CDS.89_mRNA

46. Thymidylate 5'-phosphohydrolase, EC 3.1.3.35, 3.1.3.5
   H2O + dTMP => Phosphate + Thymidine  (cytosol)
   Genes: (bin71_SPAdes_re-assembly_contigs.fa_assembly.RAST.CDS.2319_mRNA and bin71_SPAdes_re-assembly_contigs.fa_assembly.RAST.CDS.2319) or (bin71_SPAdes_re-assembly_contigs.fa_assembly.RAST.CDS.2027 and bin71_SPAdes_re-assembly_contigs.fa_assembly.RAST.CDS.2027_mRNA)

47. ATP:thymidine 5'-phosphotransferase, EC 2.7.1.21
   ATP + Thymidine => ADP + H+ + dTMP  (cytosol)
   Genes: bin71_SPAdes_re-assembly_contigs.fa_assembly.RAST.CDS.1152 and bin71_SPAdes_re-assembly_contigs.fa_assembly.RAST.CDS.1152_mRNA

48. dCMP aminohydrolase, EC 3.5.4.12
   H2O + H+ + dCMP => NH3 + dUMP  (cytosol)
   Genes: bin71_SPAdes_re-assembly_contigs.fa_assembly.RAST.CDS.629

49. (S)-Dihydroorotate amidohydrolase, EC 3.5.2.3
   H2O + S-Dihydroorotate <=> H+ + N-Carbamoyl-L-aspartate  (cytosol)
   Genes: bin71_SPAdes_re-assembly_contigs.fa_assembly.RAST.CDS.1047_mRNA and bin71_SPAdes_re-assembly_contigs.fa_assembly.RAST.CDS.1047

50. 2',3'-Cyclic CMP 3'-nucleotidohydrolase, EC 3.1.4.16
   H2O + 2',3'-Cyclic CMP => H+ + 3'-CMP  (cytosol)
   Genes: bin71_SPAdes_re-assembly_contigs.fa_assembly.RAST.CDS.1623_mRNA and bin71_SPAdes_re-assembly_contigs.fa_assembly.RAST.CDS.1623

51. Cytidine-5'-monophosphate phosphohydrolase, EC 3.1.3.5, 3.1.3.91
   H2O + CMP => Phosphate + Cytidine  (cytosol)
   Genes: (bin71_SPAdes_re-assembly_contigs.fa_assembly.RAST.CDS.2319_mRNA and bin71_SPAdes_re-assembly_contigs.fa_assembly.RAST.CDS.2319) or (bin71_SPAdes_re-assembly_contigs.fa_assembly.RAST.CDS.2027 and bin71_SPAdes_re-assembly_contigs.fa_assembly.RAST.CDS.2027_mRNA)

52. GTP:cytidine 5'-phosphotransferase, EC 2.7.1.-, 2.7.1.48
   GTP + Cytidine => GDP + CMP + H+  (cytosol)
   Genes: bin71_SPAdes_re-assembly_contigs.fa_assembly.RAST.CDS.581_mRNA and bin71_SPAdes_re-assembly_contigs.fa_assembly.RAST.CDS.581

53. ATP:cytidine 5'-phosphotransferase, EC 2.7.1.-, 2.7.1.48, 2.7.1.213
   ATP + Cytidine => ADP + CMP + H+  (cytosol)
   Genes: bin71_SPAdes_re-assembly_contigs.fa_assembly.RAST.CDS.581_mRNA and bin71_SPAdes_re-assembly_contigs.fa_assembly.RAST.CDS.581

54. Cytidine aminohydrolase, EC 3.5.4.5
   H2O + H+ + Cytidine => NH3 + Uridine  (cytosol)
   Genes: bin71_SPAdes_re-assembly_contigs.fa_assembly.RAST.CDS.1662 and bin71_SPAdes_re-assembly_contigs.fa_assembly.RAST.CDS.1662_mRNA

55. 2',3'-Cyclic UMP 3'-nucleotidohydrolase, EC 3.1.4.16
   H2O + 2',3'-Cyclic UMP => H+ + 3'-UMP  (cytosol)
   Genes: bin71_SPAdes_re-assembly_contigs.fa_assembly.RAST.CDS.1623_mRNA and bin71_SPAdes_re-assembly_contigs.fa_assembly.RAST.CDS.1623

56. hydrogen-carbonate:L-glutamine amido-ligase (ADP-forming, carbamate-phosphorylating), EC 6.3.5.5
   H2O + 2 ATP + L-Glutamine + H2CO3 => 2 ADP + Phosphate + L-Glutamate + 2 H+ + Carbamoylphosphate  (cytosol)
   Genes: bin71_SPAdes_re-assembly_contigs.fa_assembly.RAST.CDS.1605 and bin71_SPAdes_re-assembly_contigs.fa_assembly.RAST.CDS.1606_mRNA and bin71_SPAdes_re-assembly_contigs.fa_assembly.RAST.CDS.1606 and bin71_SPAdes_re-assembly_contigs.fa_assembly.RAST.CDS.1605_mRNA

57. Carbamoyl-phosphate:L-aspartate carbamoyltransferase, EC 2.1.3.2
   L-Aspartate + Carbamoylphosphate => Phosphate + H+ + N-Carbamoyl-L-aspartate  (cytosol)
   Genes: (bin71_SPAdes_re-assembly_contigs.fa_assembly.RAST.CDS.1042_mRNA and bin71_SPAdes_re-assembly_contigs.fa_assembly.RAST.CDS.1042) or (bin71_SPAdes_re-assembly_contigs.fa_assembly.RAST.CDS.1041 and bin71_SPAdes_re-assembly_contigs.fa_assembly.RAST.CDS.1041_mRNA)

58. (S)-dihydroorotate:NAD+ oxidoreductase, EC 1.3.1.14, 1.3.3.2
   NAD + S-Dihydroorotate <=> NADH + H+ + Orotate  (cytosol)
   Genes: (bin71_SPAdes_re-assembly_contigs.fa_assembly.RAST.CDS.1046_mRNA and bin71_SPAdes_re-assembly_contigs.fa_assembly.RAST.CDS.1046) or (bin71_SPAdes_re-assembly_contigs.fa_assembly.RAST.CDS.1045 and bin71_SPAdes_re-assembly_contigs.fa_assembly.RAST.CDS.1045_mRNA)

59. Orotidine-5'-phosphate:diphosphate phospho-alpha-D-ribosyl-transferase, EC 2.4.2.10
   PRPP + Orotate => PPi + H+ + Orotidylic acid  (cytosol)
   Genes: bin71_SPAdes_re-assembly_contigs.fa_assembly.RAST.CDS.1043_mRNA and bin71_SPAdes_re-assembly_contigs.fa_assembly.RAST.CDS.1043

60. orotidine-5'-phosphate carboxy-lyase (UMP-forming), EC 4.1.1.23
   H+ + Orotidylic acid => CO2 + UMP  (cytosol)
   Genes: bin71_SPAdes_re-assembly_contigs.fa_assembly.RAST.CDS.1044 and bin71_SPAdes_re-assembly_contigs.fa_assembly.RAST.CDS.1044_mRNA

61. 5,6-Dihydrouracil amidohydrolase, EC 3.5.2.2
   H2O + Hydrouracil => H+ + 3-Ureidopropanoate  (cytosol)
   Genes: bin71_SPAdes_re-assembly_contigs.fa_assembly.RAST.CDS.1566

62. 5,6-Dihydrothymine amidohydrolase, EC 3.5.2.2
   H2O + Dihydrothymine => H+ + 3-Ureidoisobutyrate  (cytosol)
   Genes: bin71_SPAdes_re-assembly_contigs.fa_assembly.RAST.CDS.1566

Genes: bin71_SPAdes_re-assembly_contigs.fa_assembly.RAST.CDS.816_mRNA, bin71_SPAdes_re-assembly_contigs.fa_assembly.RAST.CDS.816, bin71_SPAdes_re-assembly_contigs.fa_assembly.RAST.CDS.581_mRNA, bin71_SPAdes_re-assembly_contigs.fa_assembly.RAST.CDS.581, bin71_SPAdes_re-assembly_contigs.fa_assembly.RAST.CDS.1778_mRNA, bin71_SPAdes_re-assembly_contigs.fa_assembly.RAST.CDS.1778, bin71_SPAdes_re-assembly_contigs.fa_assembly.RAST.CDS.2319_mRNA, bin71_SPAdes_re-assembly_contigs.fa_assembly.RAST.CDS.2319, bin71_SPAdes_re-assembly_contigs.fa_assembly.RAST.CDS.2027, bin71_SPAdes_re-assembly_contigs.fa_assembly.RAST.CDS.2027_mRNA, bin71_SPAdes_re-assembly_contigs.fa_assembly.RAST.CDS.688_mRNA, bin71_SPAdes_re-assembly_contigs.fa_assembly.RAST.CDS.88, bin71_SPAdes_re-assembly_contigs.fa_assembly.RAST.CDS.688, bin71_SPAdes_re-assembly_contigs.fa_assembly.RAST.CDS.88_mRNA, bin71_SPAdes_re-assembly_contigs.fa_assembly.RAST.CDS.1044, bin71_SPAdes_re-assembly_contigs.fa_assembly.RAST.CDS.1044_mRNA, bin71_SPAdes_re-assembly_contigs.fa_assembly.RAST.CDS.629, bin71_SPAdes_re-assembly_contigs.fa_assembly.RAST.CDS.1043_mRNA, bin71_SPAdes_re-assembly_contigs.fa_assembly.RAST.CDS.1043, bin71_SPAdes_re-assembly_contigs.fa_assembly.RAST.CDS.1047_mRNA, bin71_SPAdes_re-assembly_contigs.fa_assembly.RAST.CDS.1047, bin71_SPAdes_re-assembly_contigs.fa_assembly.RAST.CDS.1623_mRNA, bin71_SPAdes_re-assembly_contigs.fa_assembly.RAST.CDS.1623, bin71_SPAdes_re-assembly_contigs.fa_assembly.RAST.CDS.561, bin71_SPAdes_re-assembly_contigs.fa_assembly.RAST.CDS.561_mRNA, bin71_SPAdes_re-assembly_contigs.fa_assembly.RAST.CDS.285_mRNA, bin71_SPAdes_re-assembly_contigs.fa_assembly.RAST.CDS.285, bin71_SPAdes_re-assembly_contigs.fa_assembly.RAST.CDS.1152, bin71_SPAdes_re-assembly_contigs.fa_assembly.RAST.CDS.1152_mRNA, bin71_SPAdes_re-assembly_contigs.fa_assembly.RAST.CDS.1838_mRNA, bin71_SPAdes_re-assembly_contigs.fa_assembly.RAST.CDS.1838, bin71_SPAdes_re-assembly_contigs.fa_assembly.RAST.CDS.2285_mRNA, bin71_SPAdes_re-assembly_contigs.fa_assembly.RAST.CDS.2285, bin71_SPAdes_re-assembly_contigs.fa_assembly.RAST.CDS.464_mRNA, bin71_SPAdes_re-assembly_contigs.fa_assembly.RAST.CDS.464, bin71_SPAdes_re-assembly_contigs.fa_assembly.RAST.CDS.1592_mRNA, bin71_SPAdes_re-assembly_contigs.fa_assembly.RAST.CDS.1592, bin71_SPAdes_re-assembly_contigs.fa_assembly.RAST.CDS.1042_mRNA, bin71_SPAdes_re-assembly_contigs.fa_assembly.RAST.CDS.1042, bin71_SPAdes_re-assembly_contigs.fa_assembly.RAST.CDS.1041, bin71_SPAdes_re-assembly_contigs.fa_assembly.RAST.CDS.1041_mRNA, bin71_SPAdes_re-assembly_contigs.fa_assembly.RAST.CDS.1605, bin71_SPAdes_re-assembly_contigs.fa_assembly.RAST.CDS.1606_mRNA, bin71_SPAdes_re-assembly_contigs.fa_assembly.RAST.CDS.1606, bin71_SPAdes_re-assembly_contigs.fa_assembly.RAST.CDS.1605_mRNA, bin71_SPAdes_re-assembly_contigs.fa_assembly.RAST.CDS.1046_mRNA, bin71_SPAdes_re-assembly_contigs.fa_assembly.RAST.CDS.1046, bin71_SPAdes_re-assembly_contigs.fa_assembly.RAST.CDS.1045, bin71_SPAdes_re-assembly_contigs.fa_assembly.RAST.CDS.1045_mRNA, bin71_SPAdes_re-assembly_contigs.fa_assembly.RAST.CDS.6_mRNA, bin71_SPAdes_re-assembly_contigs.fa_assembly.RAST.CDS.6, bin71_SPAdes_re-assembly_contigs.fa_assembly.RAST.CDS.1662, bin71_SPAdes_re-assembly_contigs.fa_assembly.RAST.CDS.1662_mRNA, bin71_SPAdes_re-assembly_contigs.fa_assembly.RAST.CDS.1566, bin71_SPAdes_re-assembly_contigs.fa_assembly.RAST.CDS.1870_mRNA, bin71_SPAdes_re-assembly_contigs.fa_assembly.RAST.CDS.1870, bin71_SPAdes_re-assembly_contigs.fa_assembly.RAST.CDS.1869_mRNA, bin71_SPAdes_re-assembly_contigs.fa_assembly.RAST.CDS.1869, bin71_SPAdes_re-assembly_contigs.fa_assembly.RAST.CDS.1718, bin71_SPAdes_re-assembly_contigs.fa_assembly.RAST.CDS.2383_mRNA, bin71_SPAdes_re-assembly_contigs.fa_assembly.RAST.CDS.550, bin71_SPAdes_re-assembly_contigs.fa_assembly.RAST.CDS.550_mRNA, bin71_SPAdes_re-assembly_contigs.fa_assembly.RAST.CDS.2383, bin71_SPAdes_re-assembly_contigs.fa_assembly.RAST.CDS.2025, bin71_SPAdes_re-assembly_contigs.fa_assembly.RAST.CDS.2025_mRNA, bin71_SPAdes_re-assembly_contigs.fa_assembly.RAST.CDS.2143_mRNA, bin71_SPAdes_re-assembly_contigs.fa_assembly.RAST.CDS.2143, bin71_SPAdes_re-assembly_contigs.fa_assembly.RAST.CDS.89, bin71_SPAdes_re-assembly_contigs.fa_assembly.RAST.CDS.89_mRNA

Subsystem: Pyrimidine metabolism